Polyketide sugar unit biosynthesis - Cupriavidus necator NH9
KEGG pathway cuh00523
Organism: Cupriavidus necator NH9 (Prokaryotes > Bacteria > Betaproteobacteria > Cupriavidus)
Derived from the reference map by orthology, which does not show that the pathway is active here.
Class: Metabolism > Metabolism of terpenoids and polyketides

[dTDP-L-Rha biosynthesis, Glc-1P => dTDP-L-Rha (module M00793, complete in this genome)]
1) D-Glucose 1-phosphate => dTDP-glucose. dTTP + D-Glucose 1-phosphate <=> Diphosphate + dTDP-glucose (R02328, EC 2.7.7.24). Catalysed by glucose-1-phosphate thymidylyltransferase: BJN34_15560.
2) dTDP-glucose => dTDP-4-oxo-6-deoxy-D-glucose. dTDP-glucose <=> dTDP-4-oxo-6-deoxy-D-glucose + H2O (R06513, EC 4.2.1.46). Catalysed by dTDP-glucose 4,6-dehydratase: BJN34_15570.
3) dTDP-4-oxo-6-deoxy-D-glucose <=> dTDP-4-dehydro-beta-L-rhamnose (R06514, EC 5.1.3.13). Catalysed by dTDP-4-dehydrorhamnose 3,5-epimerase: BJN34_15555.
4) dTDP-4-dehydro-beta-L-rhamnose => dTDP-L-rhamnose. dTDP-L-rhamnose + NADP+ <=> dTDP-4-dehydro-beta-L-rhamnose + NADPH + H+ (R02777, EC 1.1.1.133). Catalysed by dTDP-4-dehydrorhamnose reductase: BJN34_15565.

[Modules complete in this genome]
  dTDP-L-Rha biosynthesis, Glc-1P => dTDP-L-Rha (M00793)
